One subsystem of AGORA2 Salmonella enterica subsp enterica serovar Agona str 13 E 05, a genome-scale metabolic model of Salmonella enterica subsp enterica serovar Agona str 13 E 05, version 2.01: 4 reactions and 7 genes.

1. Diphosphomevalonate Decarboxylase, Cytosol
   (R)-5-Diphosphomevalonate + ATP → ADP + Carbon dioxide + Isopentenyl diphosphate + hydrogenphosphate  (cytosol)
   Genes: WP_000137618.1
   MetaNetX MNXR68753

2. Isopentenyl-Diphosphate D-Isomerase, EC 5.3.3.2
   Isopentenyl diphosphate ⇌ Dimethylallyl diphosphate  (cytosol)
   Genes: SA13_RS11340 or WP_000133992.1
   Rhea 23287; KEGG R01123; MetaNetX MNXR100796

3. (2E,6E)-farnesyl-diphosphate diphosphate-lyase(alpha-farnesene-forming)
   Farnesyl diphosphate ⇌ alpha-Farnesene + Diphosphate  (cytosol)
   Genes: SA13_RS07685 or WP_000918457.1

4. Mevalonate Kinase (ATP) Cytosol
   ATP + (R)-mevalonate → (R)-5-phosphonatomevalonate(3-) + ADP + proton  (cytosol)
   Genes: WP_001219283.1 or SA13_RS27685
   MetaNetX MNXR3507

Genes: WP_000137618.1, SA13_RS07685, WP_000918457.1, SA13_RS11340, WP_000133992.1, WP_001219283.1, SA13_RS27685

Subsystem: Squalene and cholesterol synthesis